A KEGG organism pathway
Organism: Roseovarius faecimaris (Prokaryotes > Bacteria > Alphaproteobacteria > Roseovarius) (part 2 of 8)
Derived from the reference map by orthology, which does not show that the pathway is active here.

Reaction sequence 8:
5) Adenosyl cobinamide phosphate <=> Adenosine-GDP-cobinamide. Adenosyl cobinamide phosphate + GTP <=> Adenosine-GDP-cobinamide + Diphosphate (R05222, EC 2.7.7.62). Catalysed by adenosylcobinamide kinase / adenosylcobinamide-phosphate guanylyltransferase: EI983_03215.
6) New starting compound: Dimethylbenzimidazole <=> N1-(5-Phospho-alpha-D-ribosyl)-5,6-dimethylbenzimidazole. Nicotinate D-ribonucleotide + Dimethylbenzimidazole <=> Nicotinate + N1-(5-Phospho-alpha-D-ribosyl)-5,6-dimethylbenzimidazole + H+ (R04148, EC 2.4.2.21). Catalysed by nicotinate-nucleotide--dimethylbenzimidazole phosphoribosyltransferase: cobT (EI983_12115).
7) N1-(5-Phospho-alpha-D-ribosyl)-5,6-dimethylbenzimidazole <=> alpha-Ribazole. N1-(5-Phospho-alpha-D-ribosyl)-5,6-dimethylbenzimidazole + H2O <=> alpha-Ribazole + Orthophosphate (R04594, EC 3.1.3.73). Catalysed by alpha-ribazole phosphatase: EI983_03210.
8) Adenosine-GDP-cobinamide + alpha-Ribazole <=> Cobamide coenzyme. Cobamide coenzyme + GMP <=> Adenosine-GDP-cobinamide + alpha-Ribazole (R05223, EC 2.7.8.26). Catalysed by adenosylcobinamide-GDP ribazoletransferase: cobS (EI983_12120).

Reaction sequence 9:
1) D-Glyceraldehyde 3-phosphate + Pyruvate <=> 1-Deoxy-D-xylulose 5-phosphate. Pyruvate + D-Glyceraldehyde 3-phosphate <=> 1-Deoxy-D-xylulose 5-phosphate + CO2 (R05636, EC 2.2.1.7). Catalysed by 1-deoxy-D-xylulose-5-phosphate synthase: dxs (EI983_05485), dxs (EI983_07685).
2) 1-Deoxy-D-xylulose 5-phosphate <=> 2-C-Methyl-D-erythritol 4-phosphate. 2-C-Methyl-D-erythritol 4-phosphate + NADP+ <=> 1-Deoxy-D-xylulose 5-phosphate + NADPH + H+ (R05688, EC 1.1.1.267). Catalysed by 1-deoxy-D-xylulose-5-phosphate reductoisomerase: EI983_09940.
3) 2-C-Methyl-D-erythritol 4-phosphate <=> 4-(Cytidine 5'-diphospho)-2-C-methyl-D-erythritol. 2-C-Methyl-D-erythritol 4-phosphate + CTP <=> 4-(Cytidine 5'-diphospho)-2-C-methyl-D-erythritol + Diphosphate (R05633, EC 2.7.7.60). Catalysed by 2-C-methyl-D-erythritol 4-phosphate cytidylyltransferase / 2-C-methyl-D-erythritol 2,4-cyclodiphosphate synthase: EI983_09180.
4) 4-(Cytidine 5'-diphospho)-2-C-methyl-D-erythritol <=> 2-Phospho-4-(cytidine 5'-diphospho)-2-C-methyl-D-erythritol. 4-(Cytidine 5'-diphospho)-2-C-methyl-D-erythritol + ATP <=> 2-Phospho-4-(cytidine 5'-diphospho)-2-C-methyl-D-erythritol + ADP (R05634, EC 2.7.1.148). Catalysed by 4-diphosphocytidyl-2-C-methyl-D-erythritol kinase: EI983_17470.
5) 2-Phospho-4-(cytidine 5'-diphospho)-2-C-methyl-D-erythritol <=> 2-C-Methyl-D-erythritol 2,4-cyclodiphosphate. 2-Phospho-4-(cytidine 5'-diphospho)-2-C-methyl-D-erythritol <=> 2-C-Methyl-D-erythritol 2,4-cyclodiphosphate + CMP (R05637, EC 4.6.1.12). Catalysed by 2-C-methyl-D-erythritol 4-phosphate cytidylyltransferase / 2-C-methyl-D-erythritol 2,4-cyclodiphosphate synthase: EI983_09180.
6) 2-C-Methyl-D-erythritol 2,4-cyclodiphosphate <=> 1-Hydroxy-2-methyl-2-butenyl 4-diphosphate. 2-C-Methyl-D-erythritol 2,4-cyclodiphosphate + 2 Reduced ferredoxin <=> 1-Hydroxy-2-methyl-2-butenyl 4-diphosphate + H2O + 2 Oxidized ferredoxin (R08689, EC 1.17.7.1). Catalysed by (E)-4-hydroxy-3-methylbut-2-enyl-diphosphate synthase: EI983_10340. Alternatively: 1-Hydroxy-2-methyl-2-butenyl 4-diphosphate + H2O + Oxidized flavodoxin <=> 2-C-Methyl-D-erythritol 2,4-cyclodiphosphate + Reduced flavodoxin (R10859, EC 1.17.7.3). Catalysed by (E)-4-hydroxy-3-methylbut-2-enyl-diphosphate synthase: EI983_10340.
7) 1-Hydroxy-2-methyl-2-butenyl 4-diphosphate <=> Isopentenyl diphosphate. 1-Hydroxy-2-methyl-2-butenyl 4-diphosphate + 2 Reduced ferredoxin + 2 H+ <=> Isopentenyl diphosphate + 2 Oxidized ferredoxin + H2O (R05884, EC 1.17.7.4). Catalysed by 4-hydroxy-3-methylbut-2-en-1-yl diphosphate reductase: EI983_14520.
8) Isopentenyl diphosphate <=> Dimethylallyl diphosphate (R01123, EC 5.3.3.2). Catalysed by isopentenyl-diphosphate Delta-isomerase: EI983_05585, EI983_17635.

Reaction sequence 10:
1) Oxaloacetate <=> Phosphoenolpyruvate. ATP + Oxaloacetate <=> ADP + Phosphoenolpyruvate + CO2 (R00341, EC 4.1.1.49). Catalysed by phosphoenolpyruvate carboxykinase (ATP): EI983_14240.
2) Phosphoenolpyruvate <=> 2-Phospho-D-glycerate. 2-Phospho-D-glycerate <=> Phosphoenolpyruvate + H2O (R00658, EC 4.2.1.11). Catalysed by enolase 1/2/3: EI983_08005.
3) 2-Phospho-D-glycerate <=> 3-Phospho-D-glycerate (R01518, EC 5.4.2.12). Catalysed by 2,3-bisphosphoglycerate-independent phosphoglycerate mutase: EI983_02130.
4) 3-Phospho-D-glycerate <=> 3-Phospho-D-glyceroyl phosphate. ATP + 3-Phospho-D-glycerate <=> ADP + 3-Phospho-D-glyceroyl phosphate (R01512, EC 2.7.2.3). Catalysed by phosphoglycerate kinase: EI983_10835.
5) 3-Phospho-D-glyceroyl phosphate <=> D-Glyceraldehyde 3-phosphate. D-Glyceraldehyde 3-phosphate + Orthophosphate + NAD+ <=> 3-Phospho-D-glyceroyl phosphate + NADH + H+ (R01061, EC 1.2.1.12). Catalysed by glyceraldehyde 3-phosphate dehydrogenase (phosphorylating): EI983_06375, gap (EI983_10575), gap (EI983_10595).
6) D-Glyceraldehyde 3-phosphate <=> Glycerone phosphate (R01015, EC 5.3.1.1). Catalysed by triosephosphate isomerase (TIM): EI983_10475.
7) Glycerone phosphate + D-Glyceraldehyde 3-phosphate <=> D-Fructose 1,6-bisphosphate. D-Fructose 1,6-bisphosphate <=> Glycerone phosphate + D-Glyceraldehyde 3-phosphate (R01068, EC 4.1.2.13). Catalysed by fructose-bisphosphate aldolase, class I: EI983_10855.
8) D-Fructose 1,6-bisphosphate <=> D-Fructose 6-phosphate. D-Fructose 1,6-bisphosphate + H2O <=> D-Fructose 6-phosphate + Orthophosphate (R00762, EC 3.1.3.11). Catalysed by fructose-1,6-bisphosphatase II / sedoheptulose-1,7-bisphosphatase: glpX (EI983_12555).

Reaction sequence 11 (genes listed for only part of it):
1) L-Aspartate <=> 4-Phospho-L-aspartate. Reaction R00480 (EI983_04135), as in step 1 of reaction sequence 7.
2) 4-Phospho-L-aspartate <=> L-Aspartate 4-semialdehyde. Reaction R02291 (EI983_02205), as in step 2 of reaction sequence 7.
3) L-Aspartate 4-semialdehyde <=> L-Homoserine. L-Homoserine + NAD+ <=> L-Aspartate 4-semialdehyde + NADH + H+ (R01773, EC 1.1.1.3). Catalysed by homoserine dehydrogenase: EI983_12545. Alternatively: L-Homoserine + NADP+ <=> L-Aspartate 4-semialdehyde + NADPH + H+ (R01775, EC 1.1.1.3). Catalysed by homoserine dehydrogenase: EI983_12545.
4) L-Homoserine <=> O-Succinyl-L-homoserine. Succinyl-CoA + L-Homoserine <=> CoA + O-Succinyl-L-homoserine (R01777, EC 2.3.1.46). Catalysed by homoserine O-acetyltransferase/O-succinyltransferase: EI983_15415; homoserine O-succinyltransferase/O-acetyltransferase: EI983_07825.
5) O-Succinyl-L-homoserine <=> L-Cystathionine. O-Succinyl-L-homoserine + L-Cysteine <=> L-Cystathionine + Succinate (R03260, EC 2.5.1.48). Catalysed by cystathionine gamma-synthase: EI983_01380.
6) From the product of step 3: L-Homoserine <=> O-Phospho-L-homoserine. Reaction R01771. No gene is listed for this step.
7) O-Phospho-L-homoserine <=> L-Cystathionine. Reaction R13363. No gene is listed for this step.
8) L-Cystathionine <=> L-Homocysteine. L-Cystathionine + H2O <=> L-Homocysteine + Ammonia + Pyruvate (R01286, EC 4.4.1.13). Catalysed by cysteine-S-conjugate beta-lyase: EI983_14575.
9) L-Homocysteine <=> L-Methionine. 5-Methyltetrahydrofolate + L-Homocysteine <=> Tetrahydrofolate + L-Methionine (R00946, EC 2.1.1.13). Catalysed by 5-methyltetrahydrofolate--homocysteine methyltransferase: bmt (EI983_08440), EI983_08905.

Reaction sequence 12:
1) Phosphoenolpyruvate + D-Erythrose 4-phosphate <=> 2-Dehydro-3-deoxy-D-arabino-heptonate 7-phosphate. Phosphoenolpyruvate + D-Erythrose 4-phosphate + H2O <=> 2-Dehydro-3-deoxy-D-arabino-heptonate 7-phosphate + Orthophosphate (R01826, EC 2.5.1.54). Catalysed by 3-deoxy-7-phosphoheptulonate synthase: EI983_09855.
2) 2-Dehydro-3-deoxy-D-arabino-heptonate 7-phosphate <=> 3-Dehydroquinate. 2-Dehydro-3-deoxy-D-arabino-heptonate 7-phosphate <=> 3-Dehydroquinate + Orthophosphate (R03083, EC 4.2.3.4). Catalysed by 3-dehydroquinate synthase: EI983_07540.
3) 3-Dehydroquinate <=> 3-Dehydroshikimate. 3-Dehydroquinate <=> 3-Dehydroshikimate + H2O (R03084, EC 4.2.1.10). Catalysed by 3-dehydroquinate dehydratase II: aroQ (EI983_08995).
4) 3-Dehydroshikimate <=> Shikimate. Shikimate + NADP+ <=> 3-Dehydroshikimate + NADPH + H+ (R02413, EC 1.1.1.25). Catalysed by shikimate dehydrogenase: EI983_18525.
5) Shikimate <=> Shikimate 3-phosphate. ATP + Shikimate <=> ADP + Shikimate 3-phosphate (R02412, EC 2.7.1.71). Catalysed by shikimate kinase: EI983_07535.
6) Shikimate 3-phosphate <=> 5-O-(1-Carboxyvinyl)-3-phosphoshikimate. Phosphoenolpyruvate + Shikimate 3-phosphate <=> Orthophosphate + 5-O-(1-Carboxyvinyl)-3-phosphoshikimate (R03460, EC 2.5.1.19). Catalysed by 3-phosphoshikimate 1-carboxyvinyltransferase: aroA (EI983_03560).
7) 5-O-(1-Carboxyvinyl)-3-phosphoshikimate <=> Chorismate. 5-O-(1-Carboxyvinyl)-3-phosphoshikimate <=> Chorismate + Orthophosphate (R01714, EC 4.2.3.5). Catalysed by chorismate synthase: EI983_00555.

Reaction sequence 13:
1) D-Fructose 6-phosphate <=> D-Glucosamine 6-phosphate. L-Glutamine + D-Fructose 6-phosphate <=> L-Glutamate + D-Glucosamine 6-phosphate (R00768, EC 2.6.1.16). Catalysed by glutamine---fructose-6-phosphate transaminase (isomerizing): glmS (EI983_06670).
2) D-Glucosamine 6-phosphate <=> alpha-D-Glucosamine 1-phosphate. alpha-D-Glucosamine 1-phosphate <=> D-Glucosamine 6-phosphate (R02060, EC 5.4.2.10). Catalysed by phosphoglucosamine mutase: EI983_01940.
3) alpha-D-Glucosamine 1-phosphate <=> N-Acetyl-alpha-D-glucosamine 1-phosphate. Acetyl-CoA + alpha-D-Glucosamine 1-phosphate <=> CoA + N-Acetyl-alpha-D-glucosamine 1-phosphate (R05332, EC 2.3.1.157). Catalysed by bifunctional UDP-N-acetylglucosamine pyrophosphorylase / glucosamine-1-phosphate N-acetyltransferase: glmU (EI983_06675).
4) N-Acetyl-alpha-D-glucosamine 1-phosphate <=> UDP-N-acetyl-alpha-D-glucosamine. UTP + N-Acetyl-alpha-D-glucosamine 1-phosphate <=> Diphosphate + UDP-N-acetyl-alpha-D-glucosamine (R00416, EC 2.7.7.23). Catalysed by bifunctional UDP-N-acetylglucosamine pyrophosphorylase / glucosamine-1-phosphate N-acetyltransferase: glmU.
5) UDP-N-acetyl-alpha-D-glucosamine <=> UDP-N-acetyl-3-(1-carboxyvinyl)-D-glucosamine. Phosphoenolpyruvate + UDP-N-acetyl-alpha-D-glucosamine <=> UDP-N-acetyl-3-(1-carboxyvinyl)-D-glucosamine + Orthophosphate (R00660, EC 2.5.1.7). Catalysed by UDP-N-acetylglucosamine 1-carboxyvinyltransferase: murA (EI983_03345).
6) UDP-N-acetyl-3-(1-carboxyvinyl)-D-glucosamine <=> UDP-N-acetylmuramate. UDP-N-acetylmuramate + NAD+ <=> UDP-N-acetyl-3-(1-carboxyvinyl)-D-glucosamine + NADH + H+ (R03191, EC 1.3.1.98). Catalysed by UDP-N-acetylmuramate dehydrogenase: murB (EI983_06520). Alternatively: UDP-N-acetylmuramate + NADP+ <=> UDP-N-acetyl-3-(1-carboxyvinyl)-D-glucosamine + NADPH + H+ (R03192, EC 1.3.1.98). Catalysed by UDP-N-acetylmuramate dehydrogenase: murB.

Reaction sequence 14:
1) Chorismate <=> Anthranilate. Chorismate + Ammonia <=> Anthranilate + Pyruvate + H2O (R00985, EC 4.1.3.27). Catalysed by anthranilate synthase component I: EI983_07355; anthranilate synthase component II: EI983_07330. Alternatively: Chorismate + L-Glutamine <=> Anthranilate + Pyruvate + L-Glutamate (R00986, EC 4.1.3.27). Catalysed by anthranilate synthase component I: EI983_07355; anthranilate synthase component II: EI983_07330.
2) Anthranilate <=> N-(5-Phospho-D-ribosyl)anthranilate. N-(5-Phospho-D-ribosyl)anthranilate + Diphosphate <=> Anthranilate + 5-Phospho-alpha-D-ribose 1-diphosphate (R01073, EC 2.4.2.18). Catalysed by anthranilate phosphoribosyltransferase: trpD (EI983_07325).
3) N-(5-Phospho-D-ribosyl)anthranilate <=> 1-(2-Carboxyphenylamino)-1-deoxy-D-ribulose 5-phosphate (R03509, EC 5.3.1.24). Catalysed by phosphoribosylanthranilate isomerase: EI983_03745.
4) 1-(2-Carboxyphenylamino)-1-deoxy-D-ribulose 5-phosphate <=> Indoleglycerol phosphate. 1-(2-Carboxyphenylamino)-1-deoxy-D-ribulose 5-phosphate <=> Indoleglycerol phosphate + CO2 + H2O (R03508, EC 4.1.1.48). Catalysed by indole-3-glycerol phosphate synthase: trpC (EI983_07320).
5) Indoleglycerol phosphate <=> L-Tryptophan. L-Serine + Indoleglycerol phosphate <=> L-Tryptophan + D-Glyceraldehyde 3-phosphate + H2O (R02722, EC 4.2.1.20). Catalysed by tryptophan synthase alpha chain: EI983_03865; tryptophan synthase beta chain: trpB (EI983_03765).

Reaction sequence 15:
1) L-Glutamate <=> N-Acetyl-L-glutamate. Acetyl-CoA + L-Glutamate <=> CoA + N-Acetyl-L-glutamate (R00259, EC 2.3.1.1). Catalysed by glutamate N-acetyltransferase / amino-acid N-acetyltransferase: argJ (EI983_18255).
2) N-Acetyl-L-glutamate <=> N-Acetyl-L-glutamate 5-phosphate. ATP + N-Acetyl-L-glutamate <=> ADP + N-Acetyl-L-glutamate 5-phosphate (R02649, EC 2.7.2.8). Catalysed by acetylglutamate kinase: argB (EI983_02040).
3) N-Acetyl-L-glutamate 5-phosphate <=> N-Acetyl-L-glutamate 5-semialdehyde. N-Acetyl-L-glutamate 5-semialdehyde + Orthophosphate + NADP+ <=> N-Acetyl-L-glutamate 5-phosphate + NADPH + H+ (R03443, EC 1.2.1.38). Catalysed by N-acetyl-gamma-glutamyl-phosphate reductase: EI983_07255.
4) N-Acetyl-L-glutamate 5-semialdehyde <=> N-Acetylornithine. N-Acetylornithine + 2-Oxoglutarate <=> N-Acetyl-L-glutamate 5-semialdehyde + L-Glutamate (R02283, EC 2.6.1.11). Catalysed by acetylornithine/N-succinyldiaminopimelate aminotransferase: EI983_01370.
5) N-Acetylornithine <=> L-Ornithine. N-Acetylornithine + H2O <=> Acetate + L-Ornithine (R00669, EC 3.5.1.16). Catalysed by acetylornithine deacetylase: EI983_04570, argE (EI983_09830), argE (EI983_11520). Alternatively: N-Acetylornithine + L-Glutamate <=> L-Ornithine + N-Acetyl-L-glutamate (R02282, EC 2.3.1.35). Catalysed by glutamate N-acetyltransferase / amino-acid N-acetyltransferase: argJ.

Reaction sequence 16:
1) Uracil <=> 5,6-Dihydrouracil. 5,6-Dihydrouracil + NAD+ <=> Uracil + NADH + H+ (R00977, EC 1.3.1.1). Catalysed by dihydropyrimidine dehydrogenase (NAD+) subunit PreT: EI983_14690; dihydropyrimidine dehydrogenase (NAD+) subunit PreA: preA (EI983_14705).
2) 5,6-Dihydrouracil <=> 3-Ureidopropionate. 5,6-Dihydrouracil + H2O <=> 3-Ureidopropionate (R02269, EC 3.5.2.2). Catalysed by dihydropyrimidinase: hydA (EI983_14740).
3) 3-Ureidopropionate <=> beta-Alanine. 3-Ureidopropionate + H2O <=> beta-Alanine + CO2 + Ammonia (R00905, EC 3.5.1.6). Catalysed by beta-ureidopropionase / N-carbamoyl-L-amino-acid hydrolase: EI983_14730.
4) New starting compound: Thymine <=> (R)-5,6-Dihydrothymine. (R)-5,6-Dihydrothymine + NAD+ <=> Thymine + NADH + H+ (R11026, EC 1.3.1.1). Catalysed by dihydropyrimidine dehydrogenase (NAD+) subunit PreT: EI983_14690; dihydropyrimidine dehydrogenase (NAD+) subunit PreA: preA.
5) (R)-5,6-Dihydrothymine <=> (R)-3-Ureidoisobutyrate. (R)-5,6-Dihydrothymine + H2O <=> (R)-3-Ureidoisobutyrate (R03055, EC 3.5.2.2). Catalysed by dihydropyrimidinase: hydA.
6) (R)-3-Ureidoisobutyrate <=> (R)-3-Amino-2-methylpropanoate. (R)-3-Ureidoisobutyrate + H2O <=> (R)-3-Amino-2-methylpropanoate + CO2 + Ammonia (R04666, EC 3.5.1.6). Catalysed by beta-ureidopropionase / N-carbamoyl-L-amino-acid hydrolase: EI983_14730.

Reaction sequence 17 (genes listed for only part of it):
1) Geranylgeranyl diphosphate <=> Prephytoene diphosphate. 2 Geranylgeranyl diphosphate <=> Diphosphate + Prephytoene diphosphate (R02065, EC 2.5.1.32). Catalysed by 15-cis-phytoene synthase: EI983_05405, EI983_10770.
2) Prephytoene diphosphate <=> 15-cis-Phytoene. Prephytoene diphosphate <=> Diphosphate + 15-cis-Phytoene (R04218, EC 2.5.1.32). Catalysed by 15-cis-phytoene synthase: EI983_05405, EI983_10770.
3) 15-cis-Phytoene <=> 15,9'-dicis-Phytofluene. Reaction R09653. No gene is listed for this step.
4) 15,9'-dicis-Phytofluene <=> 9,15,9'-tricis-zeta-Carotene. Reaction R09654. No gene is listed for this step.
5) 9,15,9'-tricis-zeta-Carotene <=> 9,9'-dicis-zeta-Carotene. Reaction R09655. No gene is listed for this step.
6) 9,9'-dicis-zeta-Carotene <=> 7,9,9'-tricis-Neurosporene. Reaction R09656. No gene is listed for this step.
7) 7,9,9'-tricis-Neurosporene <=> 7,9,7',9'-tetracis-Lycopene. Reaction R09658. No gene is listed for this step.
8) 7,9,7',9'-tetracis-Lycopene <=> Lycopene. Reaction R07512. No gene is listed for this step.
9) From the product of step 2: 15-cis-Phytoene <=> all-trans-Phytofluene. 15-cis-Phytoene + Acceptor <=> all-trans-Phytofluene + Reduced acceptor (R09692, EC 1.3.99.28, 1.3.99.29, 1.3.99.31). Catalysed by phytoene desaturase: EI983_05400.
10) all-trans-Phytofluene <=> all-trans-zeta-Carotene. all-trans-Phytofluene + Acceptor <=> all-trans-zeta-Carotene + Reduced acceptor (R04787, EC 1.3.99.28, 1.3.99.29, 1.3.99.31). Catalysed by phytoene desaturase: EI983_05400.
11) all-trans-zeta-Carotene <=> all-trans-Neurosporene. all-trans-zeta-Carotene + Reduced acceptor + Oxygen <=> all-trans-Neurosporene + 2 H2O + Acceptor (R04798, EC 1.3.99.26, 1.3.99.28, 1.3.99.31). Catalysed by phytoene desaturase: EI983_05400.
12) all-trans-Neurosporene <=> Lycopene. all-trans-Neurosporene + Reduced acceptor + Oxygen <=> Lycopene + Acceptor + 2 H2O (R04800, EC 1.3.99.26, 1.3.99.31). Catalysed by phytoene desaturase: EI983_05400.

Reaction sequence 18:
1) Nitrate <=> Nitrite. Nitrite + Acceptor + H2O <=> Nitrate + Reduced acceptor (R00798, EC 1.7.99.-). Catalysed by nitrate reductase (cytochrome): napA (EI983_01350); nitrate reductase (cytochrome), electron transfer subunit: EI983_01335.
* Alternative to step 1: Nitrate <=> Nitrite. 2 Ferrocytochrome + Nitrate <=> 2 Ferricytochrome + Nitrite + H2O (R03071, EC 1.9.6.1). Catalysed by nitrate reductase (cytochrome): napA.
2) Nitrite <=> Nitric oxide. Nitric oxide + H2O + Ferricytochrome c <=> Nitrite + Ferrocytochrome c + H+ (R00783, EC 1.7.2.1). Catalysed by nitrite reductase (NO-forming) / hydroxylamine reductase: EI983_08695. Alternatively: Nitric oxide + H2O + Oxidized azurin <=> Nitrite + Reduced azurin + H+ (R00785, EC 1.7.2.1). Catalysed by nitrite reductase (NO-forming) / hydroxylamine reductase: EI983_08695.
3) Nitric oxide <=> Nitrous oxide. 2 Nitric oxide + 2 Ferrocytochrome c + 2 H+ <=> Nitrous oxide + 2 Ferricytochrome c + H2O (R00294, EC 1.7.2.5). Catalysed by nitric oxide reductase subunit C: EI983_08745; nitric oxide reductase subunit B: EI983_08740.
4) Nitrous oxide <=> Nitrogen. Nitrogen + 2 Ferricytochrome c + H2O <=> Nitrous oxide + 2 Ferrocytochrome c + 2 H+ (R02804, EC 1.7.2.4). Catalysed by nitrous-oxide reductase: nosZ (EI983_08830).

Reaction sequence 19 (genes listed for only part of it):
1) AMP <=> IMP. Reaction R00181. No gene is listed for this step.
2) IMP <=> Inosine. IMP + H2O <=> Inosine + Orthophosphate (R01126, EC 3.1.3.5). Catalysed by 5'/3'-nucleotidase: surE (EI983_07015); 5'-nucleotidase / UDP-sugar diphosphatase: EI983_06355.
3) From the substrate of step 1: AMP <=> Adenosine. AMP + H2O <=> Adenosine + Orthophosphate (R00183, EC 3.1.3.5). Catalysed by 5'/3'-nucleotidase: surE; 5'-nucleotidase / UDP-sugar diphosphatase: EI983_06355.
4) Adenosine <=> Inosine. Adenosine + H2O <=> Inosine + Ammonia (R01560, EC 3.5.4.4). Catalysed by purine-nucleoside/S-methyl-5'-thioadenosine phosphorylase / adenosine deaminase: pgeF (EI983_03645).
5) Inosine <=> Hypoxanthine. Inosine + Orthophosphate <=> Hypoxanthine + alpha-D-Ribose 1-phosphate (R01863, EC 2.4.2.1). Catalysed by purine-nucleoside phosphorylase: deoD (EI983_03080); purine-nucleoside/S-methyl-5'-thioadenosine phosphorylase / adenosine deaminase: pgeF.
6) Hypoxanthine <=> Xanthine. Hypoxanthine + NAD+ + H2O <=> Xanthine + NADH + H+ (R01768, EC 1.17.1.4). Catalysed by xanthine dehydrogenase small subunit: xdhA (EI983_16170); xanthine dehydrogenase large subunit: xdhB (EI983_16175).
7) Xanthine <=> Urate. Xanthine + NAD+ + H2O <=> Urate + NADH + H+ (R02103, EC 1.17.1.4). Catalysed by xanthine dehydrogenase small subunit: xdhA; xanthine dehydrogenase large subunit: xdhB.

Reaction sequence 20:
1) Lycopene <=> 1-Hydroxy-1,2-dihydrolycopene. Lycopene + H2O <=> 1-Hydroxy-1,2-dihydrolycopene (R07519, EC 4.2.1.131). Catalysed by carotenoid 1,2-hydratase: EI983_05415.
2) 1-Hydroxy-1,2-dihydrolycopene <=> 3,4-Dehydrorhodopin. 1-Hydroxy-1,2-dihydrolycopene + Acceptor <=> 3,4-Dehydrorhodopin + Reduced acceptor (R07520, EC 1.3.99.27). Catalysed by 1-hydroxycarotenoid 3,4-desaturase: crtI (EI983_05420).
3) 3,4-Dehydrorhodopin <=> Anhydrorhodovibrin. 3,4-Dehydrorhodopin + S-Adenosyl-L-methionine <=> Anhydrorhodovibrin + S-Adenosyl-L-homocysteine (R07521, EC 2.1.1.210). Catalysed by demethylspheroidene O-methyltransferase: EI983_05430.
4) Anhydrorhodovibrin <=> Rhodovibrin. Anhydrorhodovibrin + H2O <=> Rhodovibrin (R07522, EC 4.2.1.131). Catalysed by carotenoid 1,2-hydratase: EI983_05415.
5) Rhodovibrin <=> Hydroxyspirilloxanthin (R07523, EC 1.3.99.27). Catalysed by 1-hydroxycarotenoid 3,4-desaturase: crtI.
6) Hydroxyspirilloxanthin <=> Spirilloxanthin. Hydroxyspirilloxanthin + S-Adenosyl-L-methionine <=> Spirilloxanthin + S-Adenosyl-L-homocysteine (R07524, EC 2.1.1.210). Catalysed by demethylspheroidene O-methyltransferase: EI983_05430.

Reaction sequence 21:
1) IMP <=> Xanthosine 5'-phosphate. IMP + NAD+ + H2O <=> Xanthosine 5'-phosphate + NADH + H+ (R01130, EC 1.1.1.205). Catalysed by IMP dehydrogenase: guaB (EI983_10040).
2) Xanthosine 5'-phosphate <=> GMP. ATP + Xanthosine 5'-phosphate + Ammonia <=> AMP + Diphosphate + GMP (R01230, EC 6.3.5.2). Catalysed by GMP synthase (glutamine-hydrolysing): EI983_07590, EI983_17135. Alternatively: ATP + Xanthosine 5'-phosphate + L-Glutamine + H2O <=> AMP + Diphosphate + GMP + L-Glutamate (R01231, EC 6.3.5.2). Catalysed by GMP synthase (glutamine-hydrolysing): EI983_07590, EI983_17135.
3) GMP <=> GDP. ATP + GMP <=> ADP + GDP (R00332, EC 2.7.4.8). Catalysed by guanylate kinase: EI983_08940.
4) GDP <=> GTP. ATP + GDP <=> ADP + GTP (R00330, EC 2.7.4.6). Catalysed by nucleoside-diphosphate kinase: EI983_08160.

Reaction sequence 22:
1) UMP <=> UDP. ATP + UMP <=> ADP + UDP (R00158, EC 2.7.4.22). Catalysed by uridylate kinase: EI983_09960.
2) UDP <=> UTP. ATP + UDP <=> ADP + UTP (R00156, EC 2.7.4.6). Catalysed by nucleoside-diphosphate kinase: EI983_08160.
3) UTP <=> CTP. ATP + UTP + Ammonia <=> ADP + Orthophosphate + CTP (R00571, EC 6.3.4.2). Catalysed by CTP synthase: EI983_06065. Alternatively: ATP + UTP + L-Glutamine + H2O <=> ADP + Orthophosphate + CTP + L-Glutamate (R00573, EC 6.3.4.2). Catalysed by CTP synthase: EI983_06065.
4) CTP <=> CDP. ATP + CDP <=> ADP + CTP (R00570, EC 2.7.4.6). Catalysed by nucleoside-diphosphate kinase: EI983_08160.

Reaction sequence 23:
1) L-Histidine <=> Urocanate. L-Histidine <=> Urocanate + Ammonia (R01168, EC 4.3.1.3). Catalysed by histidine ammonia-lyase: EI983_00620, hutH (EI983_00670).
2) Urocanate <=> 4-Imidazolone-5-propanoate. 4-Imidazolone-5-propanoate <=> Urocanate + H2O (R02914, EC 4.2.1.49). Catalysed by urocanate hydratase: EI983_00650.
3) 4-Imidazolone-5-propanoate <=> N-Formimino-L-glutamate. 4-Imidazolone-5-propanoate + H2O <=> N-Formimino-L-glutamate (R02288, EC 3.5.2.7). Catalysed by imidazolonepropionase: EI983_00675.
4) N-Formimino-L-glutamate <=> N-Formyl-L-glutamate. N-Formimino-L-glutamate + H2O <=> N-Formyl-L-glutamate + Ammonia (R02286, EC 3.5.3.13). Catalysed by formimidoylglutamate deiminase: EI983_00680.
5) N-Formyl-L-glutamate <=> L-Glutamate. N-Formyl-L-glutamate + H2O <=> Formate + L-Glutamate (R00525, EC 3.5.1.68). Catalysed by N-formylglutamate deformylase: hutG (EI983_00665).

Reaction sequence 24:
1) Pantothenate <=> D-4'-Phosphopantothenate. ATP + Pantothenate <=> ADP + D-4'-Phosphopantothenate (R03018, EC 2.7.1.33). Catalysed by type III pantothenate kinase: EI983_06900.
2) D-4'-Phosphopantothenate <=> (R)-4'-Phosphopantothenoyl-L-cysteine. CTP + D-4'-Phosphopantothenate + L-Cysteine <=> CMP + Diphosphate + (R)-4'-Phosphopantothenoyl-L-cysteine (R04231, EC 6.3.2.5). Catalysed by phosphopantothenoylcysteine decarboxylase / phosphopantothenate---cysteine ligase: coaBC (EI983_03230).
3) (R)-4'-Phosphopantothenoyl-L-cysteine <=> Pantetheine 4'-phosphate. (R)-4'-Phosphopantothenoyl-L-cysteine <=> Pantetheine 4'-phosphate + CO2 (R03269, EC 4.1.1.36). Catalysed by phosphopantothenoylcysteine decarboxylase / phosphopantothenate---cysteine ligase: coaBC.
4) Pantetheine 4'-phosphate <=> Dephospho-CoA. ATP + Pantetheine 4'-phosphate <=> Diphosphate + Dephospho-CoA (R03035, EC 2.7.7.3). Catalysed by pantetheine-phosphate adenylyltransferase: EI983_10600.
5) Dephospho-CoA <=> CoA. ATP + Dephospho-CoA <=> ADP + CoA (R00130, EC 2.7.1.24). Catalysed by dephospho-CoA kinase: EI983_18530.

Reaction sequence 25:
1) GTP <=> (8S)-3',8-Cyclo-7,8-dihydroguanosine 5'-triphosphate. GTP + S-Adenosyl-L-methionine + Reduced acceptor <=> (8S)-3',8-Cyclo-7,8-dihydroguanosine 5'-triphosphate + 5'-Deoxyadenosine + L-Methionine + Acceptor (R09394, EC 4.1.99.22). Catalysed by GTP 3',8-cyclase: moaA (EI983_06655).
2) (8S)-3',8-Cyclo-7,8-dihydroguanosine 5'-triphosphate <=> Precursor Z. (8S)-3',8-Cyclo-7,8-dihydroguanosine 5'-triphosphate + H2O <=> Precursor Z + Diphosphate (R11372, EC 4.6.1.17). Catalysed by cyclic pyranopterin monophosphate synthase: moaC (EI983_07315).
3) Precursor Z <=> Molybdopterin. Precursor Z + 2 Thiocarboxy-[sulfur-carrier protein] <=> Molybdopterin + 2 Sulfur-carrier protein (R09395, EC 2.8.1.12). Catalysed by molybdopterin synthase catalytic subunit: EI983_16575.
4) Molybdopterin <=> Adenylated molybdopterin. ATP + Molybdopterin <=> Diphosphate + Adenylated molybdopterin (R09726, EC 2.7.7.75). Catalysed by molybdopterin adenylyltransferase: moaB (EI983_02315).
5) Adenylated molybdopterin <=> Molybdoenzyme molybdenum cofactor. Adenylated molybdopterin + Molybdate <=> Molybdoenzyme molybdenum cofactor + AMP + H2O (R09735, EC 2.10.1.1). Catalysed by molybdopterin molybdotransferase: EI983_00960, EI983_07310.

Reaction sequence 26:
1) IMP <=> N6-(1,2-Dicarboxyethyl)-AMP. GTP + IMP + L-Aspartate <=> GDP + Orthophosphate + N6-(1,2-Dicarboxyethyl)-AMP (R01135, EC 6.3.4.4). Catalysed by adenylosuccinate synthase: EI983_06050.
2) N6-(1,2-Dicarboxyethyl)-AMP <=> AMP. N6-(1,2-Dicarboxyethyl)-AMP <=> Fumarate + AMP (R01083, EC 4.3.2.2). Catalysed by adenylosuccinate lyase: EI983_09550.
3) AMP <=> ADP. ATP + AMP <=> 2 ADP (R00127, EC 2.7.4.3). Catalysed by adenylate kinase: EI983_04940, EI983_17105.
4) ADP <=> ATP. ATP + NDP <=> ADP + Nucleoside triphosphate (R00331, EC 2.7.4.6). Catalysed by nucleoside-diphosphate kinase: EI983_08160.

Reaction sequence 27:
1) Tetrahydrofolate <=> 5,10-Methylenetetrahydrofolate. 5,10-Methylenetetrahydrofolate + Glycine + H2O <=> Tetrahydrofolate + L-Serine (R00945, EC 2.1.2.1). Catalysed by glycine hydroxymethyltransferase: EI983_12280, EI983_13115.
2) 5,10-Methylenetetrahydrofolate <=> 5,10-Methenyltetrahydrofolate. 5,10-Methylenetetrahydrofolate + NADP+ <=> 5,10-Methenyltetrahydrofolate + NADPH (R01220, EC 1.5.1.5). Catalysed by methylenetetrahydrofolate dehydrogenase (NADP+) / methenyltetrahydrofolate cyclohydrolase: folD (EI983_04230).
3) 5,10-Methenyltetrahydrofolate <=> 10-Formyltetrahydrofolate. 5,10-Methenyltetrahydrofolate + H2O <=> 10-Formyltetrahydrofolate + H+ (R01655, EC 3.5.4.9). Catalysed by methylenetetrahydrofolate dehydrogenase (NADP+) / methenyltetrahydrofolate cyclohydrolase: folD.
4) 10-Formyltetrahydrofolate <=> Tetrahydrofolate. Tetrahydrofolate + Formate + ATP <=> ADP + Orthophosphate + 10-Formyltetrahydrofolate (R00943, EC 6.3.4.3). Catalysed by formate--tetrahydrofolate ligase: EI983_04225.

Reaction sequence 28:
1) Glycine + Lipoylprotein <=> [Protein]-S8-aminomethyldihydrolipoyllysine + CO2 (R03425, EC 1.4.4.2). Catalysed by glycine cleavage system P protein (glycine dehydrogenase): gcvP (EI983_13595).
2) [Protein]-S8-aminomethyldihydrolipoyllysine + Tetrahydrofolate <=> Dihydrolipoylprotein + 5,10-Methylenetetrahydrofolate + Ammonia (R04125, EC 2.1.2.10). Catalysed by glycine cleavage system T protein (aminomethyltransferase): EI983_02195, gcvT (EI983_13605).
3) Dihydrolipoylprotein <=> Lipoylprotein. Dihydrolipoylprotein + NAD+ <=> Lipoylprotein + NADH + H+ (R03815, EC 1.8.1.4). Catalysed by dihydrolipoyl dehydrogenase: lpdA.
4) From the substrate of step 2: Glycine + Tetrahydrofolate <=> Ammonia + 5,10-Methylenetetrahydrofolate. Glycine + Tetrahydrofolate + NAD+ <=> 5,10-Methylenetetrahydrofolate + Ammonia + CO2 + NADH + H+ (R01221, EC 1.4.1.27). Catalysed by glycine cleavage system P protein (glycine dehydrogenase): gcvP; dihydrolipoyl dehydrogenase: lpdA; glycine cleavage system T protein (aminomethyltransferase): EI983_02195, gcvT; glycine cleavage system H protein: gcvH (EI983_13600).

Reaction sequence 29:
1) 3-Methyl-2-oxobutanoic acid + Acetyl-CoA <=> alpha-Isopropylmalate. alpha-Isopropylmalate + CoA <=> Acetyl-CoA + 3-Methyl-2-oxobutanoic acid + H2O (R01213, EC 2.3.3.13). Catalysed by 2-isopropylmalate synthase: EI983_10775, EI983_13680.

Name of this pathway: Metabolic pathways - Roseovarius faecimaris
KEGG pathway rom01100
